Terpenoid backbone biosynthesis in Coprococcus sp. 2789STDY5608819 / [Clostridium] sp. CAG:264 (metagenomic species pangenome msp_0133)
Subsystem of Gut microbiome atlas model msp_0133, a genome-scale metabolic model of Coprococcus sp. 2789STDY5608819 / [Clostridium] sp. CAG:264 (metagenomic species pangenome msp_0133). It holds 16 reactions.
The model file names no subsystems; reactions are grouped by the subsystem or pathway that their identifiers have in BiGG, VMH, KEGG or MetaCyc, so a group may be only a fragment of its pathway.

reaction | equation | compartment | EC | gene rule | PMID
rxn01500: (R)-Mevalonate:NAD+ oxidoreductase (CoA-acetylating) | 2 NAD + CoA + Mevalonic acid <-> 2 NADH + 2 H+ + HMG-CoA | cytosol | 1.1.1.88 | - | -
rxn02322: ATP:(R)-5-phosphomevalonate phosphotransferase | ATP + 5-phosphomevalonate <-> ADP + 5-diphosphomevalonate | cytosol | 2.7.4.2 | - | -
rxn00829: ATP:(R)-5-diphosphomevalonate carboxy-lyase (dehydrating) | ATP + 5-diphosphomevalonate -> ADP + Phosphate + CO2 + Isopentenyldiphosphate | cytosol | 4.1.1.33 | - | -
rxn00830: Isopentenyl-diphosphate delta3-delta2-isomerase | Isopentenyldiphosphate <-> DMAPP | cytosol | 5.3.3.2 | - | -
rxn01213: Dimethylallyl-diphosphate:isopentenyl-diphosphate | Isopentenyldiphosphate + DMAPP -> PPi + Geranyldiphosphate | cytosol | 2.5.1.1, 2.5.1.10, 2.5.1.29 | - | -
rxn01466: Geranyl-diphosphate:isopentenyl-diphosphate geranyltrans-transferase | Isopentenyldiphosphate + Geranyldiphosphate -> PPi + Farnesyldiphosphate | cytosol | 2.5.1.1, 2.5.1.10, 2.5.1.29 | - | -
rxn01486: trans,trans-Farnesyl-diphosphate:isopentenyl-diphosphate | Isopentenyldiphosphate + Farnesyldiphosphate -> PPi + Geranylgeranyl diphosphate | cytosol | 2.5.1.29 | - | -
rxn13477: Hexaprenyl-pyrophosphate-synthase | 3 Isopentenyldiphosphate + Farnesyldiphosphate -> 3 PPi + all-trans-Hexaprenyl diphosphate | cytosol | 2.5.1.83 | - | -
rxn04308: di-trans,poly-cis-Decaprenyl-diphosphate:isopentenyl-diphosphate | 7 Isopentenyldiphosphate + trans,trans,cis-Geranylgeranyl diphosphate -> 7 PPi + Bactoprenyl diphosphate | cytosol | 2.5.1.31 | - | -
rxn03907: CTP: 2-C-Methyl-D-erythritol 4-phosphate cytidylyltransferase | CTP + 2-C-methyl-D-erythritol4-phosphate <-> PPi + 4--cytidine5-diphospho-2-C-methyl-D-erythritol | cytosol | 2.7.7.60 | - | -
rxn03908: ATP: 4-(Cytidine 5'-diphospho)-2-C-methyl-D-erythritol | ATP + 4--cytidine5-diphospho-2-C-methyl-D-erythritol <-> ADP + 2-phospho-4--cytidine5-diphospho-2-C-methyl-D-erythritol | cytosol | 2.7.1.148 | - | -
rxn03910: 2-Phospho-4-(cytidine 5'-diphospho)-2-C-methyl-D-erythritol | CMP + 2-C-methyl-D-erythritol2-4-cyclodiphosphate -> 2-phospho-4--cytidine5-diphospho-2-C-methyl-D-erythritol | cytosol | 4.6.1.12 | - | -
rxn03958: 1-Deoxy-D-xylulose-5-phosphate isomeroreductase | NADP + 2-C-methyl-D-erythritol4-phosphate <-> NADPH + H+ + 1-deoxy-D-xylulose5-phosphate | cytosol | 1.1.1.267 | - | -
rxn14070: (E)-4-hydroxy-3-methylbut-2-en-1-yl-diphosphate:oxidized ferredoxinoxidoreductase (hydrating) | 2-C-methyl-D-erythritol2-4-cyclodiphosphate + 2 Reducedferredoxin <-> H2O + 1-Hydroxy-2-methyl-2-butenyl 4-diphosphate + 2 Oxidizedferredoxin | cytosol | 1.17.7.1 | - | -
rxn04113: isopentenyl-diphosphate:NAD(P)+ oxidoreductase | NADPH + H+ + 1-Hydroxy-2-methyl-2-butenyl 4-diphosphate -> H2O + NADP + Isopentenyldiphosphate | cytosol | 1.17.1.2 | - | -
rxn08352: 1-hydroxy-2-methyl-2-(E)-butenyl 4-diphosphate reductase (dmpp) | NADH + H+ + 1-Hydroxy-2-methyl-2-butenyl 4-diphosphate -> H2O + NAD + DMAPP | cytosol | 1.17.1.2 | - | -